Path2Models BMID000000141100: Ethylbenzene degradation
Organism: Dickeya dadantii (strain Ech703)
1 reaction and 3 genes.
The model assigns no subsystems; reactions are grouped by the KEGG pathway of their KEGG reaction, so a group may be only a fragment of its pathway. Arrows are two-way because the pipeline did not curate directions.

1. R05506 (MNXR59866_i), EC 2.3.1.-, 2.3.1.16
   CoA + 3-oxo-3-phenylpropionyl-CoA ⇌ acetyl-CoA(4-) + benzoyl-CoA  (intracellular)
   Genes: Dd703_2598 or Dd703_3748 or Dd703_3451